Fatty acid biosynthesis in Escherichia coli 6 0172
Subsystem of AGORA2 Escherichia coli 6 0172, a genome-scale metabolic model of Escherichia coli 6 0172, version 2.01. It holds 3 reactions and 2 genes.

1. 3-Hydroxy-OPC4-CoA :NAD+ Oxidoreductase
   3-Hydroxy-OPC4-CoA + NAD+ ⇌ 3-Oxo-OPC4-CoA + H+ + NADH  (cytosol)
   Genes: BC30_RS02100 or BC30_RS09840

2. 3-Hydroxy-OPC6-CoA:NAD+ Oxidoreductase
   3-Hydroxy-OPC6-CoA + NAD+ ⇌ 3-Oxo-OPC6-CoA + H+ + NADH  (cytosol)
   Genes: BC30_RS02100 or BC30_RS09840

3. 3-Hydroxy-OPC8-CoA:NAD+ Oxidoreductase
   3-Hydroxy-OPC8-CoA + NAD+ ⇌ 3-Oxo-OPC8-CoA + H+ + NADH  (cytosol)
   Genes: BC30_RS09840 or BC30_RS02100